The Consensus Genome-Scale Metabolic Model of Yeast (hongzhonglu/digital_cell_course): Nicotinate and nicotinamide metabolism
Organism: Saccharomyces cerevisiae S288C
13 reactions and 15 genes.

1. NAD kinase, EC 2.7.1.23, 2.7.1.86
   ATP + NAD → ADP + H+ + NADP(+)  (cytoplasm)
   Genes: YEF1 [YEL041W] or UTR1 [YJR049C]
   Evidence: PMID 15978040
   KEGG R00104; MetaNetX MNXR101882

2. NAD kinase, EC 2.7.1.23, 2.7.1.86
   ATP + NAD → ADP + H+ + NADP(+)  (mitochondrion)
   Genes: YEF1 [YEL041W] or UTR1 [YJR049C] or POS5 [YPL188W]
   Evidence: PMID 15978040
   KEGG R00104; MetaNetX MNXR101882

3. NAD nucleosidase nuclear, EC 3.5.1.-
   H2O + NAD → ADP-ribose + H+ + nicotinamide  (nucleus)
   Genes: SIR2 [YDL042C] or HST4 [YDR191W] or HST1 [YOL068C] or HST3 [YOR025W] or HST2 [YPL015C]
   Evidence: PMID 17482543
   KEGG R00102; MetaNetX MNXR101888

4. NADH kinase, EC 2.7.1.23, 2.7.1.86
   ATP + NADH → ADP + H+ + NADPH  (cytoplasm)
   Genes: YEF1 [YEL041W] or UTR1 [YJR049C]
   Evidence: PMID 15978040
   KEGG R00105; MetaNetX MNXR106390

5. NADH kinase mitochondrial, EC 2.7.1.23, 2.7.1.86
   ATP + NADH → ADP + H+ + NADPH  (mitochondrion)
   Genes: YEF1 [YEL041W] or UTR1 [YJR049C] or POS5 [YPL188W]
   Evidence: PMID 15978040
   KEGG R00105; MetaNetX MNXR106390

6. nicotinamide-nucleotide adenylyltransferase, EC 2.7.7.1, 2.7.7.18
   ATP + H+ + NMN → diphosphate + NAD  (cytoplasm)
   Genes: POF1 [YCL047C] or NMA1 [YLR328W]
   Evidence: PMID 15078171
   KEGG R00137; MetaNetX MNXR95841

7. nicotinamide-nucleotide adenylyltransferase, EC 2.7.7.1, 2.7.7.18
   ATP + H+ + NMN → diphosphate + NAD  (nucleus)
   Genes: NMA2 [YGR010W] or NMA1 [YLR328W]
   Evidence: PMID 15078171
   KEGG R00137; MetaNetX MNXR95841

8. nicotinate-nucleotide diphosphorylase (carboxylating), EC 2.4.2.19
   2 H+ + PRPP + quinolinate → CO2 + diphosphate + nicotinic acid D-ribonucleotide  (cytoplasm)
   Genes: BNA6 [YFR047C]
   KEGG R03348; MetaNetX MNXR101980

9. nicotinate-nucleotide adenylyltransferase, EC 2.7.7.1, 2.7.7.18
   ATP + H+ + nicotinic acid D-ribonucleotide → deamido-NAD(+) + diphosphate  (cytoplasm)
   Genes: NMA2 [YGR010W] or NMA1 [YLR328W]
   Evidence: PMID 15078171
   KEGG R03005; MetaNetX MNXR101978

10. NAD synthase, EC 6.3.5.1
   ATP + deamido-NAD(+) + H2O + L-glutamine → AMP + diphosphate + H+ + L-glutamate + NAD  (cytoplasm)
   Genes: QNS1 [YHR074W]
   Evidence: PMID 12771147
   KEGG R00257; MetaNetX MNXR97678

11. nicotinate-nucleotide diphosphorylase (carboxylating), EC 2.4.2.19
   2 H+ + PRPP + quinolinate → CO2 + diphosphate + nicotinic acid D-ribonucleotide  (mitochondrion)
   Genes: BNA6 [YFR047C]
   KEGG R03348; MetaNetX MNXR101980

12. purine-nucleoside phosphorylase, EC 2.4.2.1, 2.4.2.28, 3.2.2.3
   nicotinamide riboside + phosphate → alpha-D-ribose 1-phosphate(2-) + H+ + nicotinamide  (cytoplasm)
   Genes: PNP1 [YLR209C]
   Evidence: PMID 17482543
   KEGG R02294; MetaNetX MNXR103048

13. nicotinamidase, EC 3.5.1.19
   H2O + nicotinamide → ammonium + nicotinate  (cytoplasm)
   Genes: PNC1 [YGL037C]
   KEGG R01268; MetaNetX MNXR101977